guanosine nucleotides degradation III in an organism or community that the file does not name
Subsystem of GCA_006742065.1 (dienerlab/2026_strain_course), a genome-scale metabolic model of an organism or community that the file does not name. It holds 12 reactions and 6 genes.

- Phosphate + Adenosine <=> Adenine + Ribose 1-phosphate in the cytosol. Adenosine:phosphate alpha-D-ribosyltransferase (EC 2.4.2.1), encoded by AP019716_1_2492 or AP019716_1_799 or AP019716_1_907 or AP019716_1_914.
- Phosphate + Deoxyadenosine <=> Adenine + deoxyribose-1-phosphate in the cytosol. Deoxyadenosine:orthophosphate ribosyltransferase (EC 2.4.2.1), encoded by AP019716_1_2492 or AP019716_1_799 or AP019716_1_907 or AP019716_1_914.
- Phosphate + Deoxyguanosine <=> Guanine + deoxyribose-1-phosphate in the cytosol. Deoxyguanosine:orthophosphate ribosyltransferase (EC 2.4.2.2, 2.4.2.4), encoded by AP019716_1_2492 or AP019716_1_758 or AP019716_1_799 or AP019716_1_907 or AP019716_1_914.
- H2O + H+ + Guanine => NH3 + XAN in the cytosol. Guanine aminohydrolase (EC 3.5.4.3), encoded by AP019717_1_74.
- Phosphate + Guanosine <=> Ribose 1-phosphate + Guanine in the cytosol. guanosine:phosphate alpha-D-ribosyltransferase (EC 2.4.2.1), encoded by AP019716_1_2492 or AP019716_1_799 or AP019716_1_907 or AP019716_1_914.
- Phosphate + Inosine <=> Ribose 1-phosphate + HYXN in the cytosol. inosine:phosphate alpha-D-ribosyltransferase (EC 2.4.2.1), encoded by AP019716_1_2492 or AP019716_1_799 or AP019716_1_907 or AP019716_1_914.
- Phosphate + Deoxyinosine <=> HYXN + deoxyribose-1-phosphate in the cytosol. Deoxyinosine:orthophosphate ribosyltransferase (EC 2.4.2.2, 2.4.2.4), encoded by AP019716_1_2492 or AP019716_1_758 or AP019716_1_799 or AP019716_1_907 or AP019716_1_914.
- Phosphate + Deoxyuridine <=> Uracil + deoxyribose-1-phosphate in the cytosol. deoxyuridine:orthophosphate 2-deoxy-D-ribosyltransferase (EC 2.4.2.2, 2.4.2.4), encoded by AP019716_1_2492 or AP019716_1_758 or AP019716_1_799 or AP019716_1_907 or AP019716_1_914.
- Phosphate + Nebularine <=> Ribose 1-phosphate + Purine in the cytosol. purine-nucleoside:phosphate ribosyltransferase (EC 2.4.2.1), encoded by AP019716_1_2492 or AP019716_1_799 or AP019716_1_907 or AP019716_1_914.
- Phosphate + N-Ribosylnicotinamide => H+ + Ribose 1-phosphate + Nicotinamide in the cytosol. N-Ribosylnicotinamide:orthophosphate ribosyltransferase (EC 2.4.2.1), encoded by AP019716_1_2492 or AP019716_1_799 or AP019716_1_907 or AP019716_1_914.
- Phosphate + Nicotinate D-ribonucleoside => H+ + Ribose 1-phosphate + Niacin in the cytosol. Nicotinate D-ribonucleoside:orthophosphate ribosyltransferase (EC 2.4.2.1), encoded by AP019716_1_2492 or AP019716_1_799 or AP019716_1_907 or AP019716_1_914.
- Phosphate + Xanthosine => Ribose 1-phosphate + XAN in the cytosol. Xanthosine:orthophosphate ribosyltransferase (EC 2.4.2.1), encoded by AP019716_1_2492 or AP019716_1_799 or AP019716_1_907 or AP019716_1_914.

Genes: AP019716_1_2492, AP019716_1_799, AP019716_1_907, AP019716_1_914, AP019717_1_74, AP019716_1_758